Cardiolipin Biosynthesis CL(15:0/a-17:0/a-17:0/21:0) (SMP0300731)

Organism: Mus musculus
Category: Metabolite Pathway / Metabolic

Description
Cardiolipin (CL) is an important component of the inner mitochondrial membrane where it constitutes about 20% of the total lipid composition. It is essential for the optimal function of numerous enzymes that are involved in mitochondrial energy metabolism (Wikipedia). Cardiolipin biosynthesis occurs mainly in the mitochondria, but there also exists an alternative synthesis route for CDP-diacylglycerol that takes place in the endoplasmic reticulum. This second route may supplement this pathway. All membrane-localized enzymes are coloured dark green in the image. First, dihydroxyacetone phosphate (or glycerone phosphate) from glycolysis is used by the cytosolic enzyme glycerol-3-phosphate dehydrogenase [NAD(+)] to synthesize sn-glycerol 3-phosphate. Second, the mitochondrial outer membrane enzyme glycerol-3-phosphate acyltransferase esterifies an acyl-group to the sn-1 position of sn-glycerol 3-phosphate to form 1-acyl-sn-glycerol 3-phosphate (lysophosphatidic acid or LPA). Third, the enzyme 1-acyl-sn-glycerol-3-phosphate acyltransferase converts LPA into phosphatidic acid (PA or 1,2-diacyl-sn-glycerol 3-phosphate) by esterifying an acyl-group to the sn-2 position of the glycerol backbone. PA is then transferred to the inner mitochondrial membrane to continue cardiolipin synthesis. Fourth, magnesium-dependent phosphatidate cytidylyltransferase catalyzes the conversion of PA into CDP-diacylglycerol. Fifth, CDP-diacylglycerol--glycerol-3-phosphate 3-phosphatidyltransferase synthesizes phosphatidylglycerophosphate (PGP). Sixth, phosphatidylglycerophosphatase and protein-tyrosine phosphatase dephosphorylates PGP to form phosphatidylglycerol (PG). Last, cardiolipin synthase catalyzes the synthesis of cardiolipin by transferring a phosphatidyl group from a second CDP-diacylglycerol to PG. It requires a divalent metal cation cofactor.

References
PMID 3027100, PMID 3755721, PMID 3015943, PMID 1721057, PMID 16682971, PMID 16141072